Thiamine metabolism in Salmonella enterica subsp enterica serovar Hadar str 2012K 0272
Subsystem of AGORA2 Salmonella enterica subsp enterica serovar Hadar str 2012K 0272, a genome-scale metabolic model of Salmonella enterica subsp enterica serovar Hadar str 2012K 0272, version 2.01. It holds 14 reactions and 22 genes.

1. 4-amino-5-hydroxymethyl-2-methylpyrimidine synthetase
   5-amino-1-(5-phospho-D-ribosyl)imidazole + Water => 4-Amino-5-hydroxymethyl-2-methylpyrimidine + glycolaldehyde + 0.5 O2 + hydrogenphosphate  (cytosol)
   Genes: L092_RS0111945

2. hydroxymethylpyrimidine kinase (ATP), EC 2.7.1.49
   4-Amino-5-hydroxymethyl-2-methylpyrimidine + ATP => 4-Amino-2-methyl-5-phosphomethylpyrimidine + ADP + proton  (cytosol)
   Genes: L092_RS0114845

3. phosphomethylpyrimidine kinase, EC 2.7.4.7
   4-Amino-2-methyl-5-phosphomethylpyrimidine + ATP => 2-Methyl-4-amino-5-hydroxymethylpyrimidine diphosphate + ADP  (cytosol)
   Genes: 1328328.3.2984_18.peg

4. thiamine-phosphate diphosphorylase, EC 2.5.1.3
   2-Methyl-4-amino-5-hydroxymethylpyrimidine diphosphate + 4-Methyl-5-(2-phosphoethyl)-thiazole + proton => Diphosphate + Thiamin monophosphate  (cytosol)
   Genes: L092_RS0111950

5. thiamine-phosphate kinase, EC 2.7.4.16
   ATP + Thiamin monophosphate => ADP + Thiamine diphosphate  (cytosol)
   Genes: WP_000752135.1 or L092_RS0111280

6. Thiamine-phosphate diphosphorylase
   2-Methyl-4-amino-5-hydroxymethylpyrimidine diphosphate + 4-Methyl-5-[2-(phosphonooxy)ethyl]-1,3-thiazole-2-carboxylate + 2 proton <=> Carbon dioxide + Diphosphate + Thiamin monophosphate  (cytosol)
   Genes: 1328328.3.2397_5.peg

7. 4-amino-2-methyl-5-phosphomethylpyrimidine synthetase
   5-amino-1-(5-phospho-D-ribosyl)imidazole + Water + Nicotinamide adenine dinucleotide => 4-Amino-2-methyl-5-phosphomethylpyrimidine + 2 Formate + 3 proton + Nicotinamide adenine dinucleotide - reduced  (cytosol)

8. 4-amino-2-methyl-5-phosphomethylpyrimidine synthetase
   5-amino-1-(5-phospho-D-ribosyl)imidazole + S-Adenosyl-L-methionine => 4-Amino-2-methyl-5-phosphomethylpyrimidine + carbon monoxide + 5-Deoxyadenosine + Formate + 2 proton + L-methionine  (cytosol)
   Genes: 1328328.3.2396_16.peg

9. tRNA uracil 4-sulfurtransferase
   Adenylyl-[ThiS protein] + S-sulfanylcysteine-[IscS protein] + Nicotinamide adenine dinucleotide phosphate - reduced <=> AMP + HS-[IscS protein] + Nicotinamide adenine dinucleotide phosphate + Thiocarboxy-[ThiS protein]  (cytosol)
   Genes: 1328328.3.2254_21.peg

10. Thiazole synthase
   1-deoxy-D-xylulose 5-phosphate + Iminoglycine + Thiocarboxy-[ThiS protein] <=> 2-[(2R,5Z)-2-Carboxy-4-methylthiazol-5(2H)-ylidene]ethyl phosphate + 2 Water + proton + [ThiS protein]  (cytosol)
   Genes: 1328328.3.2400.peg

11. thiazole phosphate synthesis
   ATP + L-cysteine + 1-deoxy-D-xylulose 5-phosphate + L-tyrosine => 4-Hydroxy-benzyl alcohol + 4-Methyl-5-(2-phosphoethyl)-thiazole + L-alanine + AMP + Carbon dioxide + Water + proton + Diphosphate  (cytosol)
   Genes: unknown genes and WP_000143845.1 and L092_RS0111955 and (WP_001166847.1 or L092_RS0111960) and L092_RS0111965

12. thiamine kinase, EC 2.7.1.89
   ATP + Thiamin => ADP + proton + Thiamin monophosphate  (cytosol)
   Genes: (L092_RS0109600 or WP_001257333.1) or WP_001030538.1

13. thiaminase, EC 3.5.99.2
   Water + Thiamin => 4-Amino-5-hydroxymethyl-2-methylpyrimidine + 4-Methyl-5-(2-hydroxyethyl)-thiazole + proton  (cytosol)
   Genes: L092_RS0115220 or WP_001237059.1

14. hydroxyethylthiazole kinase, EC 2.7.1.50
   4-Methyl-5-(2-hydroxyethyl)-thiazole + ATP => 4-Methyl-5-(2-phosphoethyl)-thiazole + ADP + proton  (cytosol)
   Genes: WP_001182158.1 or L092_RS0114840